Pathway: Selenocompound metabolism - Nitratidesulfovibrio vulgaris DP4
KEGG pathway dvl00450
Organism: Nitratidesulfovibrio vulgaris DP4 (Prokaryotes > Bacteria > Thermodesulfobacteriota > Nitratidesulfovibrio)
Derived from the reference map by orthology, which does not show that the pathway is active here.
Class: Metabolism > Metabolism of other amino acids

Reactions
  Hydrogen selenide => Selenophosphoric acid. ATP + Hydrogen selenide + H2O <=> AMP + Selenophosphoric acid + Orthophosphate (R03595, EC 2.7.9.3). Catalysed by selenide, water dikinase: Dvul_1736.
  L-Seryl-tRNA(Sec) + Selenophosphoric acid => L-Selenocysteinyl-tRNA(Sec). L-Seryl-tRNA(Sec) + Selenophosphoric acid <=> L-Selenocysteinyl-tRNA(Sec) + Orthophosphate (R08219, EC 2.9.1.1). Catalysed by L-seryl-tRNA(Ser) seleniumtransferase: Dvul_0482.
  Selenate => Adenylyl selenate. ATP + Selenate <=> Diphosphate + Adenylyl selenate (R04929, EC 2.7.7.4). Catalysed by sulfate adenylyltransferase: Dvul_1771.
  L-Selenocystathionine => Selenohomocysteine. L-Selenocystathionine + H2O <=> Selenohomocysteine + Ammonia + Pyruvate (R04941, EC 4.4.1.13). Catalysed by cysteine-S-conjugate beta-lyase: Dvul_2797.
  Selenohomocysteine => L-Selenomethionine. Selenohomocysteine + 5-Methyltetrahydropteroyltri-L-glutamate <=> L-Selenomethionine + Tetrahydropteroyltri-L-glutamate (R09365, EC 2.1.1.13, 2.1.1.14). Catalysed by 5-methyltetrahydrofolate--homocysteine methyltransferase: Dvul_1548; 5-methyltetrahydropteroyltriglutamate--homocysteine methyltransferase: Dvul_0025.
  L-Selenomethionine => Selenomethionyl-tRNA(Met). ATP + L-Selenomethionine + tRNA(Met) <=> AMP + Diphosphate + Selenomethionyl-tRNA(Met) (R04773, EC 6.1.1.10). Catalysed by methionyl-tRNA synthetase: Dvul_1171.
  Selenite => Hydrogen selenide. Hydrogen selenide + 3 NADP+ + 3 H2O <=> Selenite + 3 NADPH + 5 H+ (R03596, EC 1.8.1.9). Catalysed by thioredoxin reductase (NADPH): Dvul_1324, Dvul_1622, Dvul_2556, Dvul_2697.
  Methylselenic acid => Methaneselenol. 2 NADPH + 2 H+ + Methylselenic acid <=> 2 NADP+ + 2 H2O + Methaneselenol (R09372, EC 1.8.1.9). Catalysed by thioredoxin reductase (NADPH): Dvul_1324, Dvul_1622, Dvul_2556, Dvul_2697.
